Limonene and pinene degradation in Finegoldia magna (strain ATCC 29328)
Subsystem of Path2Models BMID000000141378, a genome-scale metabolic model of Finegoldia magna (strain ATCC 29328). It holds 1 reaction and 1 gene.
The model assigns no subsystems; reactions are grouped by the KEGG pathway of their KEGG reaction, so a group may be only a fragment of its pathway. Arrows are two-way because the pipeline did not curate directions.

1. Aldehyde:NAD+ oxidoreductase, EC 1.2.1.3
   H2O + perillyl aldehyde + NAD(+) ⇌ 2 H(+) + NADH(2-) + perillate  (intracellular)
   Genes: FMG_1327